Model Exported from COBRA Toolbox (emilpaulitz/PCM): Galactose metabolism
Organism: an organism or community that the file does not name
12 reactions and 1 gene.

reaction | equation | compartment | EC | gene rule | PMID
R00801: sucrose glucohydrolase | H2O, water + Sucrose + 0.44804 prot_standard => Glucose + D-Fructose | chloroplast | 3.2.1.10, 3.2.1.20, 3.2.1.26, 3.2.1.48 | - | -
R01104: galactosylglycerol galactohydrolase | H2O, water + 3-beta-D-Galactosyl-sn-glycerol + 0.44804 prot_standard => Glycerol + D-Galactose | chloroplast | 3.2.1.22 | - | -
R10619: D-galactose 1-epimerase; | D-Galactose + 0.44804 prot_standard => alpha-D-Galactose | chloroplast | 5.1.3.3 | - | -
R01092: ATP:alpha-D-galactose 1-phosphotransferase | Adenosine 5-triphosphate + H+, proton + alpha-D-Galactose + 0.44804 prot_standard => Adenosine 5-diphosphate + alpha-D-Galactose 1-phosphate | chloroplast | 2.7.1.6 | - | -
R01092_REV: ATP:alpha-D-galactose 1-phosphotransferase (reversible) | Adenosine 5-diphosphate + alpha-D-Galactose 1-phosphate + 0.44804 prot_standard => Adenosine 5-triphosphate + H+, proton + alpha-D-Galactose | chloroplast | 2.7.1.6 | - | -
R00502_REV: UTP:alpha-D-galactose-1-phosphate uridylyltransferase (reversible) | Diphosphate, Pyrophosphate + UDP-alpha-D-galactose + H+, proton + 0.44804 prot_standard => Uridine triphosphate + alpha-D-Galactose 1-phosphate | chloroplast | 2.7.7.10, 2.7.7.64 | - | -
R00502: UTP:alpha-D-galactose-1-phosphate uridylyltransferase | Uridine triphosphate + alpha-D-Galactose 1-phosphate + 0.44804 prot_standard => Diphosphate, Pyrophosphate + UDP-alpha-D-galactose + H+, proton | chloroplast | 2.7.7.10, 2.7.7.64 | - | -
R00955_REV: UDP-glucose:alpha-D-galactose-1-phosphate uridylyltransferase (reversible) | UDP-alpha-D-galactose + 2 H+, proton + Glucose 1-phosphate + 0.44804 prot_standard => UDP-Glucose + alpha-D-Galactose 1-phosphate | chloroplast | 2.7.7.12 | - | -
R00955: UDP-glucose:alpha-D-galactose-1-phosphate uridylyltransferase | UDP-Glucose + alpha-D-Galactose 1-phosphate + 0.44804 prot_standard => UDP-alpha-D-galactose + 2 H+, proton + Glucose 1-phosphate | chloroplast | 2.7.7.12 | - | -
R00959: alpha-D-Glucose 1-phosphate 1,6-phosphomutase | 2 H+, proton + Glucose 1-phosphate + 0.11664 prot_G01280 => alpha-D-Glucose 6-phosphate | chloroplast | 5.4.2.2 | ATBla_1_5G50610 | -
R00959_REV: alpha-D-Glucose 1-phosphate 1,6-phosphomutase (reversible) | alpha-D-Glucose 6-phosphate + 0.0395638 prot_G01280 => 2 H+, proton + Glucose 1-phosphate | chloroplast | 5.4.2.2 | ATBla_1_5G50610 | -
R10619_REV: D-galactose 1-epimerase; (reversible) | alpha-D-Galactose + 0.44804 prot_standard => D-Galactose | chloroplast | 5.1.3.3 | - | -